output_pathwaytools_HS (PaulineGHG/aucomana), a genome-scale metabolic model of an organism or community that the file does not name: subsystems with one or two reactions (part 3 of 5)

Escherichia coli serotype O:7 O antigen biosynthesis
1. undecaprenyl-phosphate alpha-N-acetylglucosaminyl 1-phosphatetransferase
   UDP-N-acetyl-α-D-glucosamine + di-trans,octa-cis-undecaprenyl phosphate -> α-D-GlcNAc-PP-Und + UMP  (cytosol)
   Genes: EcHS_A4001

Escherichia coli serotype O:1B/Salmonella enterica serotype O:42 O antigen biosynthesis
1. undecaprenyl-phosphate alpha-N-acetylglucosaminyl 1-phosphatetransferase
   UDP-N-acetyl-α-D-glucosamine + di-trans,octa-cis-undecaprenyl phosphate -> α-D-GlcNAc-PP-Und + UMP  (cytosol)
   Genes: EcHS_A4001
2. UDP-N-acetylglucosamine 2-epimerase
   UDP-N-acetyl-α-D-glucosamine <-> UDP-N-acetyl-α-D-mannosamine  (cytosol)
   Genes: EcHS_A4003

Shigella boydii serotype 6 O antigen biosynthesis
1. undecaprenyl-phosphate alpha-N-acetylglucosaminyl 1-phosphatetransferase
   UDP-N-acetyl-α-D-glucosamine + di-trans,octa-cis-undecaprenyl phosphate -> α-D-GlcNAc-PP-Und + UMP  (cytosol)
   Genes: EcHS_A4001

Escherichia coli serotype O:71/Salmonella enterica serotype O:28ac O antigen biosynthesis
1. undecaprenyl-phosphate alpha-N-acetylglucosaminyl 1-phosphatetransferase
   UDP-N-acetyl-α-D-glucosamine + di-trans,octa-cis-undecaprenyl phosphate -> α-D-GlcNAc-PP-Und + UMP  (cytosol)
   Genes: EcHS_A4001

Escherichia coli serotype O:52 O antigen biosynthesis
1. undecaprenyl-phosphate alpha-N-acetylglucosaminyl 1-phosphatetransferase
   UDP-N-acetyl-α-D-glucosamine + di-trans,octa-cis-undecaprenyl phosphate -> α-D-GlcNAc-PP-Und + UMP  (cytosol)
   Genes: EcHS_A4001

Escherichia coli serotype O:2 O antigen biosynthesis
1. undecaprenyl-phosphate alpha-N-acetylglucosaminyl 1-phosphatetransferase
   UDP-N-acetyl-α-D-glucosamine + di-trans,octa-cis-undecaprenyl phosphate -> α-D-GlcNAc-PP-Und + UMP  (cytosol)
   Genes: EcHS_A4001

Escherichia coli serotype O:104 O antigen biosynthesis
1. undecaprenyl-phosphate alpha-N-acetylglucosaminyl 1-phosphatetransferase
   UDP-N-acetyl-α-D-glucosamine + di-trans,octa-cis-undecaprenyl phosphate -> α-D-GlcNAc-PP-Und + UMP  (cytosol)
   Genes: EcHS_A4001

Escherichia coli serotype O:9 O antigen biosynthesis
1. undecaprenyl-phosphate alpha-N-acetylglucosaminyl 1-phosphatetransferase
   UDP-N-acetyl-α-D-glucosamine + di-trans,octa-cis-undecaprenyl phosphate -> α-D-GlcNAc-PP-Und + UMP  (cytosol)
   Genes: EcHS_A4001

Salmonella enterica serotype O:39 O antigen biosynthesis
1. undecaprenyl-phosphate alpha-N-acetylglucosaminyl 1-phosphatetransferase
   UDP-N-acetyl-α-D-glucosamine + di-trans,octa-cis-undecaprenyl phosphate -> α-D-GlcNAc-PP-Und + UMP  (cytosol)
   Genes: EcHS_A4001

Escherichia coli serotype O:85/Salmonella enterica serotype O:17 O antigen biosynthesis
1. undecaprenyl-phosphate alpha-N-acetylglucosaminyl 1-phosphatetransferase
   UDP-N-acetyl-α-D-glucosamine + di-trans,octa-cis-undecaprenyl phosphate -> α-D-GlcNAc-PP-Und + UMP  (cytosol)
   Genes: EcHS_A4001
2. UDP-N-acetylglucosamine 2-epimerase
   UDP-N-acetyl-α-D-glucosamine <-> UDP-N-acetyl-α-D-mannosamine  (cytosol)
   Genes: EcHS_A4003

glucosylglycerol biosynthesis
1. glucose-1-phosphate adenylyltransferase
   H+ + ATP + α-D-glucopyranose 1-phosphate -> ADP-α-D-glucose + diphosphate  (cytosol)
   Genes: EcHS_A3630
2. phosphoglucomutase, alpha-D-glucose phosphate-specific
   α-D-glucopyranose 1-phosphate <-> D-glucopyranose 6-phosphate  (cytosol)
   Genes: EcHS_A0735

UDP-alpha-D-glucose biosynthesis I
1. UTP-glucose-1-phosphate uridylyltransferase
   α-D-glucopyranose 1-phosphate + H+ + UTP <-> UDP-α-D-glucose + diphosphate  (cytosol)
   Genes: EcHS_A1344
2. phosphoglucomutase, alpha-D-glucose phosphate-specific
   α-D-glucopyranose 1-phosphate <-> D-glucopyranose 6-phosphate  (cytosol)
   Genes: EcHS_A0735

D-glucarate degradation II
1. glucarate dehydratase
   D-glucarate -> H2O + 5-dehydro-4-deoxy-D-glucarate  (cytosol)
   Genes: (EcHS_A2932) or (EcHS_A2931)

sucrose degradation III (sucrose invertase)
1. glucokinase
   D-glucopyranose + ATP -> D-glucopyranose 6-phosphate + ADP + H+  (cytosol)
   Genes: EcHS_A2525
2. glucose-6-phosphate isomerase
   D-glucopyranose 6-phosphate <-> β-D-fructofuranose 6-phosphate  (cytosol)
   Genes: EcHS_A4264

trehalose degradation I (low osmolarity)
1. alpha,alpha-phosphotrehalase
   α,α-trehalose 6-phosphate + H2O -> D-glucopyranose 6-phosphate + D-glucopyranose  (cytosol)
   Genes: EcHS_A4493
2. glucokinase
   D-glucopyranose + ATP -> D-glucopyranose 6-phosphate + ADP + H+  (cytosol)
   Genes: EcHS_A2525

trehalose degradation V
1. glucokinase
   D-glucopyranose + ATP -> D-glucopyranose 6-phosphate + ADP + H+  (cytosol)
   Genes: EcHS_A2525
2. phosphoglucomutase, alpha-D-glucose phosphate-specific
   α-D-glucopyranose 1-phosphate <-> D-glucopyranose 6-phosphate  (cytosol)
   Genes: EcHS_A0735

trehalose degradation II (cytosolic)
1. glucokinase
   D-glucopyranose + ATP -> D-glucopyranose 6-phosphate + ADP + H+  (cytosol)
   Genes: EcHS_A2525
2. cytoplasmic trehalase TreF
   α,α-trehalose + H2O -> β-D-glucopyranose + α-D-glucopyranose  (cytosol)
   Genes: (EcHS_A3722) or (EcHS_A1301)

GDP-glucose biosynthesis
1. glucokinase
   D-glucopyranose + ATP -> D-glucopyranose 6-phosphate + ADP + H+  (cytosol)
   Genes: EcHS_A2525
2. phosphoglucomutase, alpha-D-glucose phosphate-specific
   α-D-glucopyranose 1-phosphate <-> D-glucopyranose 6-phosphate  (cytosol)
   Genes: EcHS_A0735

D-gluconate degradation
1. thermosensitive gluconokinase
   ATP + D-gluconate -> H+ + D-gluconate 6-phosphate + ADP  (cytosol)
   Genes: (EcHS_A4524) or (EcHS_A3636)

sorbitol biosynthesis II
1. D-Glucono-1,5-lactone lactonohydrolase
   D-glucono-1,5-lactone + H2O -> H+ + D-gluconate  (cytosol)
2. thermosensitive gluconokinase
   ATP + D-gluconate -> H+ + D-gluconate 6-phosphate + ADP  (cytosol)
   Genes: (EcHS_A4524) or (EcHS_A3636)

glucose degradation (oxidative)
1. D-Glucono-1,5-lactone lactonohydrolase
   D-glucono-1,5-lactone + H2O -> H+ + D-gluconate  (cytosol)
2. quinoprotein glucose dehydrogenase
   a ubiquinone [cytosol] + D-glucopyranose [extracellular] -> an ubiquinol [cytosol] + D-glucono-1,5-lactone [extracellular]
   Genes: EcHS_A0128

N-acetylglucosamine degradation I
1. glucosamine-6-phosphate isomerase
   α-D-glucosamine 6-phosphate + H2O <-> β-D-fructofuranose 6-phosphate + ammonium  (cytosol)
   Genes: (EcHS_A0722) or (EcHS_A3932)
2. N-acetylglucosamine-6-phosphate deacetylase
   N-acetyl-D-glucosamine 6-phosphate + H2O -> D-glucosamine 6-phosphate + acetate  (cytosol)
   Genes: (EcHS_A0721) or (EcHS_A3327)

L-glutamine degradation II
1. glutamate synthase (NADPH)
   H+ + L-glutamine + 2-oxoglutarate + NADPH -> 2 L-glutamate + NADP+  (cytosol)
   Genes: (EcHS_A3406) or (EcHS_A3405)

L-asparagine biosynthesis III (tRNA-dependent)
1. glutaminase
   L-glutamine + H2O -> L-glutamate + ammonium  (cytosol)
   Genes: (EcHS_A2164) or (EcHS_A0035) or (EcHS_A2658) or (EcHS_A2924) or (EcHS_A0717) or (EcHS_A2162) or (EcHS_A0036) or (EcHS_A3405) or (EcHS_A0564) or (EcHS_A1606) or (EcHS_A3406)

L-glutamine degradation I
1. glutaminase
   L-glutamine + H2O -> L-glutamate + ammonium  (cytosol)
   Genes: (EcHS_A2164) or (EcHS_A0035) or (EcHS_A2658) or (EcHS_A2924) or (EcHS_A0717) or (EcHS_A2162) or (EcHS_A0036) or (EcHS_A3405) or (EcHS_A0564) or (EcHS_A1606) or (EcHS_A3406)

glutaminyl-tRNAgln biosynthesis via transamidation
1. glutaminase
   L-glutamine + H2O -> L-glutamate + ammonium  (cytosol)
   Genes: (EcHS_A2164) or (EcHS_A0035) or (EcHS_A2658) or (EcHS_A2924) or (EcHS_A0717) or (EcHS_A2162) or (EcHS_A0036) or (EcHS_A3405) or (EcHS_A0564) or (EcHS_A1606) or (EcHS_A3406)

L-glutamate biosynthesis I
1. glutaminase
   L-glutamine + H2O -> L-glutamate + ammonium  (cytosol)
   Genes: (EcHS_A2164) or (EcHS_A0035) or (EcHS_A2658) or (EcHS_A2924) or (EcHS_A0717) or (EcHS_A2162) or (EcHS_A0036) or (EcHS_A3405) or (EcHS_A0564) or (EcHS_A1606) or (EcHS_A3406)
2. NADP-specific glutamate dehydrogenase
   NADP+ + L-glutamate + H2O <-> H+ + ammonium + 2-oxoglutarate + NADPH  (cytosol)
   Genes: (EcHS_A3406) or (EcHS_A3405) or (EcHS_A1845)

L-glutamine biosynthesis I
1. glutamine synthetase
   ammonium + L-glutamate + ATP -> H+ + L-glutamine + ADP + phosphate  (cytosol)
   Genes: EcHS_A4097

ammonia assimilation cycle I
1. glutamine synthetase
   ammonium + L-glutamate + ATP -> H+ + L-glutamine + ADP + phosphate  (cytosol)
   Genes: EcHS_A4097

ammonia assimilation cycle II
1. glutamine synthetase
   ammonium + L-glutamate + ATP -> H+ + L-glutamine + ADP + phosphate  (cytosol)
   Genes: EcHS_A4097

glutathione-peroxide redox reactions
1. glutathione-disulfide reductase
   glutathione disulfide + NADPH + H+ -> 2 glutathione + NADP+  (cytosol)
   Genes: EcHS_A3700

glutathione biosynthesis
1. glutamate--cysteine ligase
   L-glutamate + ATP + L-cysteine -> γ-L-glutamyl-L-cysteine + ADP + phosphate + H+  (cytosol)
   Genes: EcHS_A2824
2. glutathione synthase
   ATP + glycine + γ-L-glutamyl-L-cysteine -> glutathione + ADP + phosphate + H+  (cytosol)
   Genes: EcHS_A3105

homoglutathione biosynthesis
1. glutamate--cysteine ligase
   L-glutamate + ATP + L-cysteine -> γ-L-glutamyl-L-cysteine + ADP + phosphate + H+  (cytosol)
   Genes: EcHS_A2824

ergothioneine biosynthesis I (bacteria)
1. glutamate--cysteine ligase
   L-glutamate + ATP + L-cysteine -> γ-L-glutamyl-L-cysteine + ADP + phosphate + H+  (cytosol)
   Genes: EcHS_A2824

L-glutamate degradation IX (via 4-aminobutanoate)
1. glutamate decarboxylase GadB
   H+ + L-glutamate -> CO2 + 4-aminobutanoate  (cytosol)
   Genes: (EcHS_A3720) or (EcHS_A1578)

L-glutamate biosynthesis III
1. NADP-specific glutamate dehydrogenase
   NADP+ + L-glutamate + H2O <-> H+ + ammonium + 2-oxoglutarate + NADPH  (cytosol)
   Genes: (EcHS_A3406) or (EcHS_A3405) or (EcHS_A1845)

L-ornithine biosynthesis II
1. glutamate 5-kinase
   L-glutamate + ATP -> γ-L-glutamyl 5-phosphate + ADP  (cytosol)
   Genes: EcHS_A0269
2. gamma-glutamyl phosphate reductase
   γ-L-glutamyl 5-phosphate + NADPH + H+ -> NADP+ + L-glutamate-5-semialdehyde + phosphate  (cytosol)
   Genes: EcHS_A0270

glycerol degradation II
1. glycerol dehydrogenase
   glycerol + NAD+ <-> H+ + dihydroxyacetone + NADH  (cytosol)
   Genes: EcHS_A4180

glycerol degradation I
1. glycerol kinase
   glycerol + ATP <-> H+ + sn-glycerol 3-phosphate + ADP  (cytosol)
   Genes: EcHS_A4157
2. glycerol-3-phosphate dehydrogenase
   an electron-transfer quinone + sn-glycerol 3-phosphate -> an electron-transfer quinol + glycerone phosphate  (cytosol)
   Genes: (EcHS_A2384) or (EcHS_A3623) or (EcHS_A2383) or (EcHS_A2382)

ethylene glycol degradation
1. lactaldehyde reductase
   ethylene glycol + NAD+ <-> glycolaldehyde + NADH + H+  (cytosol)
   Genes: EcHS_A2943
2. aldehyde dehydrogenase A
   glycolaldehyde + H2O + NAD+ -> glycolate + NADH + 2 H+  (cytosol)
   Genes: EcHS_A1498

glycolate and glyoxylate degradation II
1. glycolate oxidase
   an oxidized unknown electron carrier + glycolate -> a reduced unknown two electron carrier + glyoxylate  (cytosol)
   Genes: (EcHS_A3152) or (EcHS_A3151) or (EcHS_A3150)
2. malate synthase G
   glyoxylate + acetyl-CoA + H2O -> H+ + (S)-malate + coenzyme A  (cytosol)
   Genes: (EcHS_A3148) or (EcHS_A4248)

glycolate and glyoxylate degradation III
1. glycolate oxidase
   an oxidized unknown electron carrier + glycolate -> a reduced unknown two electron carrier + glyoxylate  (cytosol)
   Genes: (EcHS_A3152) or (EcHS_A3151) or (EcHS_A3150)

glycerophosphodiester degradation
1. glycerophosphoryl diester phosphodiesterase
   a glycerophosphodiester + H2O -> an alcohol + sn-glycerol 3-phosphate + H+  (cytosol)
   Genes: (EcHS_A2379) or (EcHS_A3646)
2. glycerol-3-phosphate dehydrogenase
   an electron-transfer quinone + sn-glycerol 3-phosphate -> an electron-transfer quinol + glycerone phosphate  (cytosol)
   Genes: (EcHS_A2384) or (EcHS_A3623) or (EcHS_A2383) or (EcHS_A2382)

glycine biosynthesis I
1. serine hydroxymethyltransferase
   L-serine + a tetrahydrofolate <-> a 5,10-methylenetetrahydrofolate + glycine + H2O  (cytosol)
   Genes: EcHS_A2704

glycine betaine degradation II (mammalian)
1. serine hydroxymethyltransferase
   L-serine + a tetrahydrofolate <-> a 5,10-methylenetetrahydrofolate + glycine + H2O  (cytosol)
   Genes: EcHS_A2704

methylglyoxal degradation I
1. lactoylglutathione lyase
   (R)-S-lactoylglutathione <-> glutathione + methylglyoxal  (cytosol)
   Genes: EcHS_A1728
2. hydroxyacylglutathione hydrolase
   (R)-S-lactoylglutathione + H2O -> H+ + glutathione + (R)-lactate  (cytosol)
   Genes: EcHS_A0216

PWY-5386-1
1. lactoylglutathione lyase
   (R)-S-lactoylglutathione <-> glutathione + methylglyoxal  (cytosol)
   Genes: EcHS_A1728
2. hydroxyacylglutathione hydrolase
   (R)-S-lactoylglutathione + H2O -> H+ + glutathione + (R)-lactate  (cytosol)
   Genes: EcHS_A0216

glutathionylspermidine biosynthesis
1. glutathionylspermidine synthase domain protein
   spermidine + glutathione + ATP -> H+ + glutathionylspermidine + ADP + phosphate  (cytosol)
   Genes: (EcHS_A3168) or (EcHS_A4430)

erythro-tetrahydrobiopterin biosynthesis I
1. GTP cyclohydrolase I
   GTP + H2O -> H+ + formate + 7,8-dihydroneopterin 3'-triphosphate  (cytosol)
   Genes: EcHS_A2287

6-hydroxymethyl-dihydropterin diphosphate biosynthesis IV (Plasmodium)
1. GTP cyclohydrolase I
   GTP + H2O -> H+ + formate + 7,8-dihydroneopterin 3'-triphosphate  (cytosol)
   Genes: EcHS_A2287
2. 2-amino-4-hydroxy-6- hydroxymethyldihydropteridine pyrophosphokinase
   6-(hydroxymethyl)-7,8-dihydropterin + ATP -> H+ + (7,8-dihydropterin-6-yl)methyl diphosphate + AMP  (cytosol)
   Genes: EcHS_A0145

tetrahydromonapterin biosynthesis
1. GTP cyclohydrolase I
   GTP + H2O -> H+ + formate + 7,8-dihydroneopterin 3'-triphosphate  (cytosol)
   Genes: EcHS_A2287
2. D-erythro-7,8-dihydroneopterin triphosphate epimerase
   7,8-dihydroneopterin 3'-triphosphate <-> 7,8-dihydromonapterin triphosphate  (cytosol)
   Genes: EcHS_A2453

preQ0 biosynthesis
1. GTP cyclohydrolase I
   GTP + H2O -> H+ + formate + 7,8-dihydroneopterin 3'-triphosphate  (cytosol)
   Genes: EcHS_A2287

threo-tetrahydrobiopterin biosynthesis
1. GTP cyclohydrolase I
   GTP + H2O -> H+ + formate + 7,8-dihydroneopterin 3'-triphosphate  (cytosol)
   Genes: EcHS_A2287

drosopterin and aurodrosopterin biosynthesis
1. GTP cyclohydrolase I
   GTP + H2O -> H+ + formate + 7,8-dihydroneopterin 3'-triphosphate  (cytosol)
   Genes: EcHS_A2287
2. dihydropterin deaminase
   7,8-dihydropterin + H2O + H+ -> 7,8-dihydrolumazine + ammonium  (cytosol)
   Genes: EcHS_A3043

guanine and guanosine salvage III
1. inosine kinase
   guanosine + ATP -> H+ + GMP + ADP  (cytosol)
   Genes: EcHS_A0554

guanine and guanosine salvage II
1. hypoxanthine phosphoribosyltransferase
   guanine + 5-phospho-α-D-ribose 1-diphosphate -> GMP + diphosphate  (cytosol)
   Genes: (EcHS_A0129) or (EcHS_A0265)

guanine and guanosine salvage
1. purine nucleoside phosphorylase
   guanosine + phosphate <-> guanine + α-D-ribose-1-phosphate  (cytosol)
   Genes: EcHS_A4619
2. hypoxanthine phosphoribosyltransferase
   guanine + 5-phospho-α-D-ribose 1-diphosphate -> GMP + diphosphate  (cytosol)
   Genes: (EcHS_A0129) or (EcHS_A0265)

6-hydroxymethyl-dihydropterin diphosphate biosynthesis II (Methanocaldococcus)
1. dihydroneopterin aldolase
   D-erythro-7,8-dihydroneopterin -> 6-(hydroxymethyl)-7,8-dihydropterin + glycolaldehyde  (cytosol)
   Genes: EcHS_A3236
2. 2-amino-4-hydroxy-6- hydroxymethyldihydropteridine pyrophosphokinase
   6-(hydroxymethyl)-7,8-dihydropterin + ATP -> H+ + (7,8-dihydropterin-6-yl)methyl diphosphate + AMP  (cytosol)
   Genes: EcHS_A0145

tetrahydromethanopterin biosynthesis
1. dihydroneopterin aldolase
   D-erythro-7,8-dihydroneopterin -> 6-(hydroxymethyl)-7,8-dihydropterin + glycolaldehyde  (cytosol)
   Genes: EcHS_A3236
2. 2-amino-4-hydroxy-6- hydroxymethyldihydropteridine pyrophosphokinase
   6-[1-hydroxyethyl]-7-methyl-7,8-dihydropterin + ATP -> [1-(2-amino-7-methyl-4-oxo-7,8-dihydro-3H-pteridin-6-yl)]ethyl diphosphate + AMP + H+  (cytosol)
   Genes: EcHS_A0145

6-hydroxymethyl-dihydropterin diphosphate biosynthesis V (Pyrococcus)
1. 2-amino-4-hydroxy-6- hydroxymethyldihydropteridine pyrophosphokinase
   6-(hydroxymethyl)-7,8-dihydropterin + ATP -> H+ + (7,8-dihydropterin-6-yl)methyl diphosphate + AMP  (cytosol)
   Genes: EcHS_A0145

heme a biosynthesis
1. heme o biosynthesis
   protoheme + (2E,6E)-farnesyl diphosphate + H2O -> ferroheme o + diphosphate  (cytosol)
   Genes: EcHS_A0503

3,8-divinyl-chlorophyllide a biosynthesis II (anaerobic)
1. uroporphyrinogen decarboxylase
   uroporphyrinogen-III + 4 H+ -> coproporphyrinogen III + 4 CO2  (cytosol)
   Genes: EcHS_A4231
2. putative oxygen-independent coproporphyrinogen III oxidase
   2 S-adenosyl-L-methionine + coproporphyrinogen III -> protoporphyrinogen IX + 2 CO2 + 2 L-methionine + 2 5'-deoxyadenosine  (cytosol)
   Genes: (EcHS_A4092) or (EcHS_A3115)

acyl carrier protein activation
1. 4'-phosphopantetheinyl transferase acpT
   all apo-acyl carrier proteins + coenzyme A -> adenosine 3',5'-bisphosphate + all holo-acyl carrier proteins + H+  (cytosol)
   Genes: (EcHS_A2718) or (EcHS_A3674)

S-adenosyl-L-methionine cycle II
1. 5-methyltetrahydropteroyltriglutamate-- homocysteine S-methyltransferase
   5-methyltetrahydropteroyl tri-L-glutamate + L-homocysteine -> tetrahydropteroyl tri-L-glutamate + L-methionine  (cytosol)
   Genes: (EcHS_A4053) or (EcHS_A4255)
2. S-adenosylmethionine synthetase
   ATP + H2O + L-methionine -> S-adenosyl-L-methionine + phosphate + diphosphate  (cytosol)
   Genes: EcHS_A3099

L-methionine biosynthesis III
1. 5-methyltetrahydropteroyltriglutamate-- homocysteine S-methyltransferase
   5-methyltetrahydropteroyl tri-L-glutamate + L-homocysteine -> tetrahydropteroyl tri-L-glutamate + L-methionine  (cytosol)
   Genes: (EcHS_A4053) or (EcHS_A4255)
2. methionine synthase
   L-homocysteine + a 5-methyltetrahydrofolate -> L-methionine + a tetrahydrofolate  (cytosol)
   Genes: EcHS_A4255

L-methionine salvage from L-homocysteine
1. methionine synthase
   L-homocysteine + a 5-methyltetrahydrofolate -> L-methionine + a tetrahydrofolate  (cytosol)
   Genes: EcHS_A4255

L-threonine biosynthesis
1. homoserine kinase
   L-homoserine + ATP -> H+ + O-phospho-L-homoserine + ADP  (cytosol)
   Genes: EcHS_A0004
2. threonine synthase
   O-phospho-L-homoserine + H2O -> phosphate + L-threonine  (cytosol)
   Genes: EcHS_A0005

mono-trans, poly-cis decaprenyl phosphate biosynthesis
1. isopentenyl-diphosphate delta-isomerase, type 1
   isopentenyl diphosphate <-> prenyl diphosphate  (cytosol)
   Genes: EcHS_A3048

salicylate biosynthesis I
1. isochorismate synthase, entC
   chorismate <-> isochorismate  (cytosol)
   Genes: (EcHS_A2411) or (EcHS_A0644)

Kdo transfer to lipid IVA II
1. 3-deoxy-D-manno-octulosonic-acid transferase
   CMP-3-deoxy-β-D-manno-octulosonate + lipid IVA (E. coli) -> α-Kdo-(2→6)-lipid IVA (E. coli) + CMP + H+  (cytosol)
   Genes: EcHS_A3842

Kdo transfer to lipid IVA I
1. 3-deoxy-D-manno-octulosonic-acid transferase
   CMP-3-deoxy-β-D-manno-octulosonate + lipid IVA (E. coli) -> α-Kdo-(2→6)-lipid IVA (E. coli) + CMP + H+  (cytosol)
   Genes: EcHS_A3842

Entner-Doudoroff shunt
1. phosphogluconate dehydratase
   D-gluconate 6-phosphate -> H2O + 2-dehydro-3-deoxy-D-gluconate 6-phosphate  (cytosol)
   Genes: EcHS_A1943
2. 2-dehydro-3-deoxyphosphogluconate aldolase/4-hydroxy-2-oxoglutarate aldolase
   2-dehydro-3-deoxy-D-gluconate 6-phosphate -> pyruvate + D-glyceraldehyde 3-phosphate  (cytosol)
   Genes: (EcHS_A3905) or (EcHS_A1942)

D-glucosaminate degradation
1. 2-dehydro-3-deoxyphosphogluconate aldolase/4-hydroxy-2-oxoglutarate aldolase
   2-dehydro-3-deoxy-D-gluconate 6-phosphate -> pyruvate + D-glyceraldehyde 3-phosphate  (cytosol)
   Genes: (EcHS_A3905) or (EcHS_A1942)
2. PTS system, glucitol/sorbitol-specific, IIB component
   an [HPr protein]-Nπ-phospho-L-histidine [cytosol] + 2-amino-2-deoxy-D-gluconate [extracellular] -> 2-amino-2-deoxy-D-gluconate 6-phosphate [cytosol] + an [HPr]-L-histidine [cytosol]
   Genes: (EcHS_A1223) or (EcHS_A1820) or (EcHS_A1620) or (EcHS_A2565) or (EcHS_A0723) or (EcHS_A3894) or (EcHS_A2229) or (EcHS_A1696) or (EcHS_A2304) or (EcHS_A4438) or (EcHS_A2550) or (EcHS_A3330) or (EcHS_A3323) or (EcHS_A1907) or (EcHS_A1619) or (EcHS_A2552) or (EcHS_A4494) or (EcHS_A4127) or (EcHS_A2851) or (EcHS_A2230) or (EcHS_A2839) or (EcHS_A4128) or (EcHS_A3936) or (EcHS_A3806)

2-deoxy-D-glucose 6-phosphate degradation
1. RXN-18513
   2-deoxy-D-glucono-1,5-lactone + H2O -> 2-deoxy-D-gluconate + H+  (cytosol)
2. 2-deoxy-D-gluconate 3-dehydrogenase
   2-deoxy-D-gluconate + NAD+ -> 3-dehydro-2-deoxy-D-gluconate + NADH + H+  (cytosol)
   Genes: EcHS_A2989

lactose degradation II
1. beta-galactosidase, subunit alpha
   3'-ketolactose + H2O -> 3-keto-β-D-galactose + D-glucopyranose  (cytosol)
   Genes: (EcHS_A3258) or (EcHS_A0408)

UDP-N-acetyl-D-galactosamine biosynthesis III
1. glucose-6-phosphate isomerase
   D-glucopyranose 6-phosphate <-> β-D-fructofuranose 6-phosphate  (cytosol)
   Genes: EcHS_A4264
2. glutamine-fructose-6-phosphate transaminase (isomerizing)
   β-D-fructofuranose 6-phosphate + L-glutamine <-> D-glucosamine 6-phosphate + L-glutamate  (cytosol)
   Genes: EcHS_A3944

methylglyoxal degradation V
1. aldehyde dehydrogenase A
   (S)-lactaldehyde + H2O + NAD+ -> (S)-lactate + NADH + 2 H+  (cytosol)
   Genes: EcHS_A1498
2. L-lactate dehydrogenase (cytochrome)
   (S)-lactate + 2 an oxidized c-type cytochrome -> pyruvate + 2 a reduced c-type cytochrome + 2 H+  (cytosol)
   Genes: EcHS_A3817

L-rhamnose degradation II
1. aldehyde dehydrogenase A
   (S)-lactaldehyde + H2O + NAD+ -> (S)-lactate + NADH + 2 H+  (cytosol)
   Genes: EcHS_A1498

L-lactaldehyde degradation (aerobic)
1. aldehyde dehydrogenase A
   (S)-lactaldehyde + H2O + NAD+ -> (S)-lactate + NADH + 2 H+  (cytosol)
   Genes: EcHS_A1498

L-lactaldehyde degradation (anaerobic)
1. lactaldehyde reductase
   (S)-propane-1,2-diol + NAD+ <-> (S)-lactaldehyde + NADH + H+  (cytosol)
   Genes: EcHS_A2943

(Kdo)2-lipid A biosynthesis I
1. lipid A biosynthesis lauroyl acyltransferase
   a dodecanoyl-[acp] + α-Kdo-(2->4)-α-Kdo-(2->6)-lipid IVA (E. coli) -> α-Kdo-(2->4)-α-Kdo-(2->6)-(lauroyl)-lipid IVA (E. coli) + a soluble [acyl-carrier protein]  (cytosol)
   Genes: EcHS_A1177
2. lipid A biosynthesis (KDO)2-(lauroyl)-lipid IVA acyltransferase
   a myristoyl-[acp] + α-Kdo-(2->4)-α-Kdo-(2->6)-(lauroyl)-lipid IVA (E. coli) -> α-D-Kdo-(2→4)-α-D-Kdo-(2→6)-lipid A (E. coli) + a soluble [acyl-carrier protein]  (cytosol)
   Genes: EcHS_A1948

N-end rule pathway I (prokaryotic)
1. leucyl/phenylalanyl-tRNA--protein transferase
   an L-leucyl-[tRNALeu] + an N-terminal L-lysyl-[protein] -> a [protein] N-terminal L-leucyl-L-lysine + H+ + a tRNALeu  (cytosol)
   Genes: EcHS_A0989
2. leucyl/phenylalanyl-tRNA--protein transferase
   an L-leucyl-[tRNALeu] + an N-terminal arginyl-[protein] -> a [protein] N-terminal L-leucyl-L-arginine + a tRNALeu + H+  (cytosol)
   Genes: EcHS_A0989

PWY0-1601
1. lysine decarboxylase, constitutive
   L-lysine + H+ -> cadaverine + CO2  (cytosol)
   Genes: (EcHS_A0188) or (EcHS_A4372)

L-lysine degradation I
1. lysine decarboxylase, constitutive
   L-lysine + H+ -> cadaverine + CO2  (cytosol)
   Genes: (EcHS_A0188) or (EcHS_A4372)
2. gamma-glutamyl-gamma-aminobutyraldehyde dehydrogenase
   5-aminopentanal + NAD+ + H2O -> 5-aminopentanoate + NADH + 2 H+  (cytosol)
   Genes: EcHS_A1415

desferrioxamine E biosynthesis
1. lysine decarboxylase, constitutive
   L-lysine + H+ -> cadaverine + CO2  (cytosol)
   Genes: (EcHS_A0188) or (EcHS_A4372)

bisucaberin biosynthesis
1. lysine decarboxylase, constitutive
   L-lysine + H+ -> cadaverine + CO2  (cytosol)
   Genes: (EcHS_A0188) or (EcHS_A4372)

L-lysine degradation X
1. lysine decarboxylase, constitutive
   L-lysine + H+ -> cadaverine + CO2  (cytosol)
   Genes: (EcHS_A0188) or (EcHS_A4372)
2. gamma-glutamyl-gamma-aminobutyraldehyde dehydrogenase
   5-aminopentanal + NAD+ + H2O -> 5-aminopentanoate + NADH + 2 H+  (cytosol)
   Genes: EcHS_A1415

desferrioxamine B biosynthesis
1. lysine decarboxylase, constitutive
   L-lysine + H+ -> cadaverine + CO2  (cytosol)
   Genes: (EcHS_A0188) or (EcHS_A4372)

aminopropylcadaverine biosynthesis
1. lysine decarboxylase, constitutive
   L-lysine + H+ -> cadaverine + CO2  (cytosol)
   Genes: (EcHS_A0188) or (EcHS_A4372)

lupanine biosynthesis
1. lysine decarboxylase, constitutive
   L-lysine + H+ -> cadaverine + CO2  (cytosol)
   Genes: (EcHS_A0188) or (EcHS_A4372)

mupirocin biosynthesis
1. malonyl CoA-acyl carrier protein transacylase
   malonyl-CoA + a soluble [acyl-carrier protein] -> coenzyme A + a malonyl-[acp]  (cytosol)
   Genes: EcHS_A1214

fatty acid biosynthesis (plant mitochondria)
1. malonyl CoA-acyl carrier protein transacylase
   malonyl-CoA + a soluble [acyl-carrier protein] -> coenzyme A + a malonyl-[acp]  (cytosol)
   Genes: EcHS_A1214

fatty acid biosynthesis initiation I
1. acetyl-CoA carboxylase, carboxyl transferase, beta subunit
   acetyl-CoA + a [carboxyl-carrier protein dimer]-N6-carboxybiotinyl-L-lysine -> malonyl-CoA + a [biotin carboxyl-carrier-protein dimer]-N6-biotinyl-L-lysine  (cytosol)
   Genes: (EcHS_A2467) or (EcHS_A0187)
2. malonyl CoA-acyl carrier protein transacylase
   malonyl-CoA + a soluble [acyl-carrier protein] -> coenzyme A + a malonyl-[acp]  (cytosol)
   Genes: EcHS_A1214

D-xylose degradation IV
1. malate synthase G
   glyoxylate + acetyl-CoA + H2O -> H+ + (S)-malate + coenzyme A  (cytosol)
   Genes: (EcHS_A3148) or (EcHS_A4248)

crotonyl-CoA/ethylmalonyl-CoA/hydroxybutyryl-CoA cycle (engineered)
1. malate synthase G
   glyoxylate + acetyl-CoA + H2O -> H+ + (S)-malate + coenzyme A  (cytosol)
   Genes: (EcHS_A3148) or (EcHS_A4248)
2. methylmalonyl-CoA mutase
   (R)-methylmalonyl-CoA <-> succinyl-CoA  (cytosol)
   Genes: EcHS_A3075

L-arabinose degradation IV
1. malate synthase G
   glyoxylate + acetyl-CoA + H2O -> H+ + (S)-malate + coenzyme A  (cytosol)
   Genes: (EcHS_A3148) or (EcHS_A4248)

mannitol cycle
1. mannitol-1-phosphate 5-dehydrogenase
   D-mannitol 1-phosphate + NAD+ <-> H+ + β-D-fructofuranose 6-phosphate + NADH  (cytosol)
   Genes: EcHS_A3807
2. RXN-14515
   keto-D-fructose -> β-D-fructofuranose  (cytosol)

mannitol degradation I
1. mannitol-1-phosphate 5-dehydrogenase
   D-mannitol 1-phosphate + NAD+ <-> H+ + β-D-fructofuranose 6-phosphate + NADH  (cytosol)
   Genes: EcHS_A3807

beta-1,4-D-mannosyl-N-acetyl-D-glucosamine degradation
1. phosphomannomutase
   α-D-mannose 1-phosphate <-> D-mannopyranose 6-phosphate  (cytosol)
   Genes: EcHS_A2172
2. mannose-6-phosphate isomerase, class I
   D-mannopyranose 6-phosphate <-> β-D-fructofuranose 6-phosphate  (cytosol)
   Genes: EcHS_A1688

D-mannose degradation I
1. PTS system, glucitol/sorbitol-specific, IIB component
   an [HPr protein]-Nπ-phospho-L-histidine [cytosol] + D-Mannose [extracellular] -> D-mannopyranose 6-phosphate [cytosol] + an [HPr]-L-histidine [cytosol]
   Genes: (EcHS_A1223) or (EcHS_A1820) or (EcHS_A1620) or (EcHS_A2565) or (EcHS_A0723) or (EcHS_A3894) or (EcHS_A2229) or (EcHS_A2304) or (EcHS_A1696) or (EcHS_A4438) or (EcHS_A2550) or (EcHS_A3330) or (EcHS_A3323) or (EcHS_A1907) or (EcHS_A1619) or (EcHS_A2552) or (EcHS_A4494) or (EcHS_A4127) or (EcHS_A2851) or (EcHS_A2230) or (EcHS_A2839) or (EcHS_A4128) or (EcHS_A3936) or (EcHS_A3806)
2. mannose-6-phosphate isomerase, class I
   D-mannopyranose 6-phosphate <-> β-D-fructofuranose 6-phosphate  (cytosol)
   Genes: EcHS_A1688

beta-(1,4)-mannan degradation
1. phosphomannomutase
   α-D-mannose 1-phosphate <-> D-mannopyranose 6-phosphate  (cytosol)
   Genes: EcHS_A2172
2. mannose-6-phosphate isomerase, class I
   D-mannopyranose 6-phosphate <-> β-D-fructofuranose 6-phosphate  (cytosol)
   Genes: EcHS_A1688

1,5-anhydrofructose degradation
1. mannose-6-phosphate isomerase, class I
   D-mannopyranose 6-phosphate <-> β-D-fructofuranose 6-phosphate  (cytosol)
   Genes: EcHS_A1688
2. glucose-6-phosphate isomerase
   D-glucopyranose 6-phosphate <-> β-D-fructofuranose 6-phosphate  (cytosol)
   Genes: EcHS_A4264

mannitol degradation II
1. mannose-6-phosphate isomerase, class I
   D-mannopyranose 6-phosphate <-> β-D-fructofuranose 6-phosphate  (cytosol)
   Genes: EcHS_A1688

PWY3O-1743
1. mannose-6-phosphate isomerase, class I
   D-mannopyranose 6-phosphate <-> β-D-fructofuranose 6-phosphate  (cytosol)
   Genes: EcHS_A1688

mannitol biosynthesis
1. mannose-6-phosphate isomerase, class I
   D-mannopyranose 6-phosphate <-> β-D-fructofuranose 6-phosphate  (cytosol)
   Genes: EcHS_A1688

L-cysteine degradation III
1. 3-mercaptopyruvate sulfurtransferase
   2-oxo-3-sulfanylpropanoate + a reduced thioredoxin -> pyruvate + hydrogen sulfide + an oxidized thioredoxin  (cytosol)
   Genes: EcHS_A2672

formate assimilation into 5,10-methylenetetrahydrofolate
1. methylenetetrahydrofolate dehydrogenase/methenyltetrahydrofolate cyclohydrolase
   a 5,10-methylenetetrahydrofolate + NADP+ <-> a 5,10-methenyltetrahydrofolate + NADPH  (cytosol)
   Genes: EcHS_A0603
2. methylenetetrahydrofolate dehydrogenase/methenyltetrahydrofolate cyclohydrolase
   a 5,10-methenyltetrahydrofolate + H2O <-> an N10-formyltetrahydrofolate + H+  (cytosol)
   Genes: EcHS_A0603

reductive acetyl coenzyme A pathway I (homoacetogenic bacteria)
1. methylenetetrahydrofolate dehydrogenase/methenyltetrahydrofolate cyclohydrolase
   a 5,10-methylenetetrahydrofolate + NADP+ <-> a 5,10-methenyltetrahydrofolate + NADPH  (cytosol)
   Genes: EcHS_A0603
2. methylenetetrahydrofolate dehydrogenase/methenyltetrahydrofolate cyclohydrolase
   a 5,10-methenyltetrahydrofolate + H2O <-> an N10-formyltetrahydrofolate + H+  (cytosol)
   Genes: EcHS_A0603

L-histidine degradation III
1. methylenetetrahydrofolate dehydrogenase/methenyltetrahydrofolate cyclohydrolase
   a 5,10-methenyltetrahydrofolate + H2O <-> an N10-formyltetrahydrofolate + H+  (cytosol)
   Genes: EcHS_A0603

conversion of succinate to propanoate
1. methylmalonyl-CoA mutase
   (R)-methylmalonyl-CoA <-> succinyl-CoA  (cytosol)
   Genes: EcHS_A3075
2. methylmalonyl-CoA decarboxylase
   H+ + (R)-methylmalonyl-CoA -> propanoyl-CoA + CO2  (cytosol)
   Genes: EcHS_A3077

propanoyl CoA degradation I
1. methylmalonyl-CoA mutase
   (R)-methylmalonyl-CoA <-> succinyl-CoA  (cytosol)
   Genes: EcHS_A3075

S-methyl-5'-thioadenosine degradation IV
1. MTA/SAH nucleosidase
   S-methyl-5'-thioadenosine + H2O -> 5-(methylsulfanyl)-D-ribose + adenine  (cytosol)
   Genes: EcHS_A0163

S-methyl-5'-thioadenosine degradation I
1. MTA/SAH nucleosidase
   S-methyl-5'-thioadenosine + H2O -> 5-(methylsulfanyl)-D-ribose + adenine  (cytosol)
   Genes: EcHS_A0163

myo-inositol biosynthesis
1. inositol-1-monophosphatase
   1D-myo-inositol 3-monophosphate + H2O -> phosphate + myo-inositol  (cytosol)
   Genes: EcHS_A2685

N-acetylglucosamine degradation II
1. N-acetylglucosamine kinase
   N-Acetyl-D-glucosamine + ATP -> N-acetyl-D-glucosamine 6-phosphate + ADP + H+  (cytosol)
   Genes: EcHS_A1241

peptidoglycan biosynthesis I (meso-diaminopimelate containing)
1. UDP-N-acetylmuramoyl-L-alanyl-D-glutamyl-meso-2,6-diaminopimelyl-D-alanyl-D-alanine:undecaprenyl-phosphate transferase
   UDP-N-acetyl-α-D-muramoyl-L-alanyl-γ-D-glutamyl-meso-2,6-diaminopimeloyl-D-alanyl-D-alanine + di-trans,octa-cis-undecaprenyl phosphate -> undecaprenyldiphospho-N-acetylmuramoyl-L-alanyl-γ-D-glutamyl-meso-2,6-diaminopimeloyl-D-alanyl-D-alanine + UMP  (cytosol)
   Genes: EcHS_A0093
2. UDP-N-acetyl-D-glucosamine:N-acetylmuramoyl-L-alanyl-D-glutamyl-meso-2,6-diaminopimelyl-D-alanyl-D-alanine-diphosphoundecaprenol 4-β-N-acetylglucosaminlytransferase
   undecaprenyldiphospho-N-acetylmuramoyl-L-alanyl-γ-D-glutamyl-meso-2,6-diaminopimeloyl-D-alanyl-D-alanine + UDP-N-acetyl-α-D-glucosamine <-> H+ + ditrans,octacis-undecaprenyldiphospho-[(N-acetyl-β-D-glucosaminyl)-(1,4)-]-N-acetyl-α-D-muramoyl-L-alanyl-γ-D-glutamyl-meso-2,6-diaminopimeloyl-D-alanyl-D-alanine + UDP  (cytosol)
   Genes: EcHS_A0096

NAD phosphorylation and transhydrogenation
1. NAD(+) kinase
   NAD+ + ATP -> H+ + NADP+ + ADP  (cytosol)
   Genes: EcHS_A2773
2. NAD(P) transhydrogenase
   NADPH [cytosol] + NAD+ [cytosol] + H+ [cytosol] <-> NADP+ [cytosol] + NADH [cytosol] + H+ [extracellular]
   Genes: (EcHS_A1676) or (EcHS_A1677)

mitochondrial NADPH production (yeast)
1. NAD(+) kinase
   NAD+ + ATP -> H+ + NADP+ + ADP  (cytosol)
   Genes: EcHS_A2773
2. NADH-quinone oxidoreductase
   a ubiquinone + NADH + H+ -> an ubiquinol + NAD+  (cytosol)
   Genes: (EcHS_A2435) or (EcHS_A2434) or (EcHS_A2431) or (EcHS_A2432) or (EcHS_A2426) or (EcHS_A2436) or (EcHS_A2425) or (EcHS_A2428) or (EcHS_A2437) or (EcHS_A2430) or (EcHS_A2433) or (EcHS_A2427) or (EcHS_A2429)

NAD phosphorylation and dephosphorylation
1. NAD(+) kinase
   NAD+ + ATP -> H+ + NADP+ + ADP  (cytosol)
   Genes: EcHS_A2773
2. NAD(P) transhydrogenase
   NADPH [cytosol] + NAD+ [cytosol] + H+ [cytosol] <-> NADP+ [cytosol] + NADH [cytosol] + H+ [extracellular]
   Genes: (EcHS_A1676) or (EcHS_A1677)

PWY-8148
1. NAD(+) kinase
   NAD+ + ATP -> H+ + NADP+ + ADP  (cytosol)
   Genes: EcHS_A2773

aerobic respiration I (cytochrome c)
1. pyridine nucleotide-disulphide oxidoreductase
   5 H+ [cytosol] + a ubiquinone [cytosol] + NADH [cytosol] <-> 4 H+ [extracellular] + NAD+ [cytosol] + an ubiquinol [cytosol]
   Genes: (EcHS_A2434) or (EcHS_A2431) or (EcHS_A2432) or (EcHS_A4450) or (EcHS_A2426) or (EcHS_A2425) or (EcHS_A2428) or (EcHS_A2437) or (EcHS_A2430) or (EcHS_A0356) or (EcHS_A2427) or (EcHS_A1232) or (EcHS_A2429)
2. fumarate reductase, iron-sulfur protein
   a ubiquinone + succinate -> an ubiquinol + fumarate  (cytosol)
   Genes: (EcHS_A4397) or (EcHS_A0771) or (EcHS_A0772) or (EcHS_A4398) or (EcHS_A0769)

Fe(II) oxidation
1. pyridine nucleotide-disulphide oxidoreductase
   5 H+ [cytosol] + a ubiquinone [cytosol] + NADH [cytosol] <-> 4 H+ [extracellular] + NAD+ [cytosol] + an ubiquinol [cytosol]
   Genes: (EcHS_A2434) or (EcHS_A2431) or (EcHS_A2432) or (EcHS_A4450) or (EcHS_A2426) or (EcHS_A2425) or (EcHS_A2428) or (EcHS_A2437) or (EcHS_A2430) or (EcHS_A0356) or (EcHS_A2427) or (EcHS_A1232) or (EcHS_A2429)

NADH to cytochrome bd oxidase electron transfer I
1. pyridine nucleotide-disulphide oxidoreductase
   5 H+ [cytosol] + a ubiquinone [cytosol] + NADH [cytosol] <-> 4 H+ [extracellular] + NAD+ [cytosol] + an ubiquinol [cytosol]
   Genes: (EcHS_A2434) or (EcHS_A2431) or (EcHS_A2432) or (EcHS_A4450) or (EcHS_A2426) or (EcHS_A2425) or (EcHS_A2428) or (EcHS_A2437) or (EcHS_A2430) or (EcHS_A0356) or (EcHS_A2427) or (EcHS_A1232) or (EcHS_A2429)
2. cytochrome d ubiquinol oxidase
   2 an ubiquinol [cytosol] + dioxygen [cytosol] + 4 H+ [cytosol] -> 2 a ubiquinone [cytosol] + 4 H+ [extracellular] + 2 H2O [cytosol]
   Genes: (EcHS_A0785) or (EcHS_A1087) or (EcHS_A0786) or (EcHS_A1086)

NADH to cytochrome bo oxidase electron transfer I
1. pyridine nucleotide-disulphide oxidoreductase
   5 H+ [cytosol] + a ubiquinone [cytosol] + NADH [cytosol] <-> 4 H+ [extracellular] + NAD+ [cytosol] + an ubiquinol [cytosol]
   Genes: (EcHS_A2434) or (EcHS_A2431) or (EcHS_A2432) or (EcHS_A4450) or (EcHS_A2426) or (EcHS_A2425) or (EcHS_A2428) or (EcHS_A2437) or (EcHS_A2430) or (EcHS_A0356) or (EcHS_A2427) or (EcHS_A1232) or (EcHS_A2429)

NAD salvage pathway III (to nicotinamide riboside)
1. NADH pyrophosphatase
   NAD+ + H2O -> AMP + β-nicotinamide D-ribonucleotide + 2 H+  (cytosol)
   Genes: EcHS_A4230
2. UDP-sugar hydrolase/5'-nucleotidase
   β-nicotinamide D-ribonucleotide + H2O -> 1-(β-D ribofuranosyl)nicotinamide + phosphate  (cytosol)
   Genes: (EcHS_A2882) or (EcHS_A0557) or (EcHS_A4608) or (EcHS_A2440)

NAD biosynthesis from 2-amino-3-carboxymuconate semialdehyde
1. nicotinate-nucleotide diphosphorylase (carboxylating)
   5-phospho-α-D-ribose 1-diphosphate + quinolinate + 2 H+ -> CO2 + β-nicotinate D-ribonucleotide + diphosphate  (cytosol)
   Genes: EcHS_A0113
2. nicotinate (nicotinamide) nucleotide adenylyltransferase
   ATP + H+ + β-nicotinate D-ribonucleotide -> nicotinate adenine dinucleotide + diphosphate  (cytosol)
   Genes: EcHS_A0691

aldoxime degradation
1. pyrazinamidase/nicotinamidase
   nicotinamide + H2O -> ammonium + nicotinate  (cytosol)
   Genes: EcHS_A1852

nitrate reduction V (assimilatory)
1. respiratory nitrate reductase
   H+ + nitrate + NADPH -> nitrite + NADP+ + H2O  (cytosol)
   Genes: (EcHS_A1549) or (EcHS_A1334) or (EcHS_A2344) or (EcHS_A1552) or (EcHS_A1551) or (EcHS_A1335) or (EcHS_A1337)
2. nitrite reductase [NAD(P)H]
   nitrite + 3 NAD(P)H + 5 H+ -> ammonium + 3 NAD(P)+ + 2 H2O  (cytosol)
   Genes: (EcHS_A3562) or (EcHS_A3561)

L-ornithine degradation II (Stickland reaction)
1. ornithine carbamoyltransferase
   L-ornithine + carbamoyl phosphate <-> H+ + L-citrulline + phosphate  (cytosol)
   Genes: EcHS_A4510

putrescine biosynthesis III
1. ornithine decarboxylase, constitutive
   H+ + L-ornithine -> CO2 + putrescine  (cytosol)
   Genes: EcHS_A3126

superpathway of ornithine degradation
1. ornithine decarboxylase, constitutive
   H+ + L-ornithine -> CO2 + putrescine  (cytosol)
   Genes: EcHS_A3126
2. rxn05118
   4-aminobutanal <-> 1-pyrroline + H2O  (cytosol)

methylgallate degradation
1. L-serine ammonia-lyase
   2-hydroxy-4-oxobutane-1,2,4-tricarboxylate <-> pyruvate + oxaloacetate  (cytosol)
   Genes: EcHS_A3300
2. malate dehydrogenase (oxaloacetate-decarboxylating)
   oxaloacetate + H+ -> pyruvate + CO2  (cytosol)
   Genes: (EcHS_A2592) or (EcHS_A1564)